ROS detoxification in Veillonella dispar ATCC 17748
Subsystem of AGORA 1.03 Veillonella dispar ATCC 17748, a genome-scale metabolic model of Veillonella dispar ATCC 17748. It holds 3 reactions and 4 genes.

1. Superoxide Dismutase, EC 1.15.1.1
   2 H+ + 2 superoxide => Hydrogen peroxide + O2  (cytosol)
   Genes: g.2193.peg.1854

2. hydrogen peroxide reductase (thioredoxin), EC 1.11.1.15, 1.11.1.16
   Hydrogen peroxide + Reduced thioredoxin => 2 H2O + Oxidized thioredoxin  (cytosol)
   Genes: g.2193.peg.707 or g.2193.peg.675

3. Hydrogen-Peroxide:Hydrogen-Peroxide Oxidoreductase Ec:1.11.1.6
   2 Hydrogen peroxide => 2 H2O + O2  (cytosol)
   Genes: g.2193.peg.1800 or g.2193.peg.1800